Pathway: Benzoate degradation - Saccharolobus islandicus LAL14/1
KEGG pathway sic00362
Organism: Saccharolobus islandicus LAL14/1 (Prokaryotes > Archaea > Thermoproteota > Saccharolobus)
Projected from a reference pathway through KEGG orthologs, so not all of it need apply to this organism.
Class: Metabolism > Xenobiotics biodegradation and metabolism

[Reactions]
* 2-Oxo-2,3-dihydrofuran-5-acetate => 3-Oxoadipate. 2-Oxo-2,3-dihydrofuran-5-acetate + H2O <=> 3-Oxoadipate (R02991, EC 3.1.1.24). Catalysed by 3-oxoadipate enol-lactonase: SiL_1875.
* Cyclohexane-1-carboxylate => trans-4-Hydroxycyclohexanecarboxylate. Cyclohexane-1-carboxylate + 2 Reduced ferredoxin + Oxygen + 2 H+ <=> trans-4-Hydroxycyclohexanecarboxylate + 2 Oxidized ferredoxin + H2O (R13327, EC 1.14.15.40). Catalysed by 3-phenylpropionate/trans-cinnamate dioxygenase ferredoxin reductase component: SiL_0316.
* 2-Maleylacetate => 3-Oxoadipate. 3-Oxoadipate + NAD+ <=> 2-Maleylacetate + NADH + H+ (R02988, EC 1.3.1.32). Catalysed by maleylacetate reductase: SiL_0273.
* 3-Oxoadipyl-CoA => Succinyl-CoA + Acetyl-CoA. Succinyl-CoA + Acetyl-CoA <=> CoA + 3-Oxoadipyl-CoA (R00829, EC 2.3.1.16). Catalysed by acetyl-CoA acyltransferase: SiL_0278.
* 2-Maleylacetate => 3-Oxoadipate. 3-Oxoadipate + NADP+ <=> 2-Maleylacetate + NADPH + H+ (R02989, EC 1.3.1.32). Catalysed by maleylacetate reductase: SiL_0273.
* 2-Carboxy-2,5-dihydro-5-oxofuran-2-acetate <=> 2-Oxo-2,3-dihydrofuran-5-acetate. 2-Carboxy-2,5-dihydro-5-oxofuran-2-acetate <=> 2-Oxo-2,3-dihydrofuran-5-acetate + CO2 (R03470, EC 4.1.1.44). Catalysed by 4-carboxymuconolactone decarboxylase: SiL_2278.
* 3-Oxopimeloyl-CoA => Glutaryl-CoA. 3-Oxopimeloyl-CoA + CoA <=> Glutaryl-CoA + Acetyl-CoA (R05586, EC 2.3.1.16). Catalysed by acetyl-CoA acyltransferase: SiL_0278.
* Crotonoyl-CoA => (S)-3-Hydroxybutanoyl-CoA. (S)-3-Hydroxybutanoyl-CoA <=> Crotonoyl-CoA + H2O (R03026, EC 4.2.1.17). Catalysed by enoyl-CoA hydratase: SiL_2529.
* Acetoacetyl-CoA => Acetyl-CoA. 2 Acetyl-CoA <=> CoA + Acetoacetyl-CoA (R00238, EC 2.3.1.16, 2.3.1.9). Catalysed by acetyl-CoA C-acetyltransferase: SiL_0166, SiL_0749, SiL_0750, SiL_1463, SiL_2285, SiL_2456, SiL_2528; acetyl-CoA acyltransferase: SiL_0278.
